One subsystem of SRR9206389.asm1 (Gibbons-Lab/2021_microbiome_course_data), a genome-scale metabolic model of an organism or community that the file does not name: 7 reactions and 10 genes.
The model file names no subsystems; reactions are grouped by the subsystem or pathway that their identifiers have in BiGG, VMH, KEGG or MetaCyc, so a group may be only a fragment of its pathway.

reaction | equation | compartment | EC | gene rule | PMID
Aminoacetone:oxygen oxidoreductase(deaminating)(flavin-containing) | Aminoacetone + H2O + O2 => Hydrogen peroxide + Methylglyoxal + Ammonium | cytosol | 1.4.3.21, 1.4.3.4, 1.4.3.6 | - | -
Aldose reductase (methylglyoxal) | H+ + Methylglyoxal + NADPH => Acetol cytosol + NADP+ | cytosol | 1.1.1.- | k141_40_57 or k141_55_28 or k141_86_58 or k141_90_136 or k141_90_145 or k141_90_146 | -
D-Lactaldehyde:NAD+ 1-oxidoreductase | H+ + Methylglyoxal + NADH => D-Lactaldehyde + NAD+ | cytosol | 1.1.1.78, 1.1.1.79 | k141_86_58 or k141_90_146 | -
Lacaldehyde reductase (R-propane-1,2-diol forming) | H+ + D-Lactaldehyde + NADH <=> (R)-Propane-1,2-diol + NAD+ | cytosol | 1.1.1.77 | k141_36_85 or k141_86_58 or k141_90_146 | -
Lactoylglutathione lyase | Reduced glutathione + Methylglyoxal => (R)-S-Lactoylglutathione | cytosol | 4.4.1.5 | k141_33_72 | -
Hydroxyacylglutathione hydrolase | H2O + (R)-S-Lactoylglutathione => Reduced glutathione + H+ + D-Lactate | cytosol | 3.1.2.6 | k141_90_178 | -
Methylglyoxal synthase | Dihydroxyacetone phosphate => Methylglyoxal + Phosphate | cytosol | 4.2.3.3 | k141_38_55 (can also be spontaneous) | -

Genes: k141_40_57, k141_55_28, k141_86_58, k141_90_136, k141_90_145, k141_90_146, k141_90_178, k141_36_85, k141_33_72, k141_38_55

Subsystem: Methylglyoxal Metabolism